Fatty acid biosynthesis in Sphingobium sp. SYK-6
Subsystem of Path2Models BMID000000140477, a genome-scale metabolic model of Sphingobium sp. SYK-6. It holds 43 reactions and 24 genes.
The model assigns no subsystems; reactions are grouped by the KEGG pathway of their KEGG reaction, so a group may be only a fragment of its pathway. Arrows are two-way because the pipeline did not curate directions.

reaction | equation | compartment | EC | gene rule | PMID
MNXR1835_i: Hexadecanoyl-[acyl-carrier protein]:malonyl-CoA C-acyltransferase(decarboxylating, oxoacyl- and enoyl-reducing) | H(+) + NADH(2-) + trans-Hexadec-2-enoyl-[acp] <=> NAD(+) + palmitoyl-[acyl-carrier protein] | intracellular | 1.3.1.9, 2.3.1.86 | SLG_14590 or SLG_02660 or SLG_25310 | -
MNXR36453_i: R07762 | CO(2) + 3-Oxostearoyl-[acp] + holo-[acyl-carrier protein] <=> carboxyacetyl-[acyl-carrier protein] + palmitoyl-[acyl-carrier protein] | intracellular | 2.3.1.179, 2.3.1.199, 2.3.1.41 | SLG_21240 | -
MNXR1836_i: Hexadecanoyl-[acyl-carrier protein:malonyl-CoA C-acyltransferase(decarboxylating, oxoacyl- and enoyl-reducing and thioester-hydrolysing) | H(+) + trans-Hexadec-2-enoyl-[acp] + NADPH <=> NADP(+) + palmitoyl-[acyl-carrier protein] | intracellular | 1.3.1.10, 2.3.1.85 | SLG_02660 or SLG_14590 or SLG_25310 | -
MNXR192_i: R07763 | H(+) + 3-Oxostearoyl-[acp] + NADPH <=> 3-Hydroxyoctadecanoyl-[acp] + NADP(+) | intracellular | 1.1.1.100 | SLG_18890 or SLG_20080 or SLG_21270 | -
MNXR148_i: R07764 | H2O + (2E)-Octadecenoyl-[acp] <=> 3-Hydroxyoctadecanoyl-[acp] | intracellular | 4.2.1.134 | SLG_15530 | -
MNXR190_i: (3R)-3-Hydroxypalmitoyl-[acyl-carrier-protein]:NADP+ oxidoreductase | H(+) + 3-oxopalmitoyl-[acyl-carrier protein] + NADPH <=> (3R)-3-Hydroxypalmitoyl-[acyl-carrier protein] + NADP(+) | intracellular | 1.1.1.100, 2.3.1.85, 2.3.1.86 | SLG_18890 or SLG_20080 or SLG_21270 | -
MNXR146_i: (3R)-3-Hydroxypalmitoyl-[acyl-carrier-protein] hydro-lyase | H2O + trans-Hexadec-2-enoyl-[acp] <=> (3R)-3-Hydroxypalmitoyl-[acyl-carrier protein] | intracellular | 2.3.1.85, 2.3.1.86, 4.2.1.59, 4.2.1.61 | SLG_15530 | -
MNXR188_i: (3R)-3-Hydroxytetradecanoyl-[acyl-carrier-protein]:NADP+ oxidoreductase | H(+) + 3-Oxotetradecanoyl-[acp] + NADPH <=> (3R)-3-Hydroxytetradecanoyl-[acyl-carrier protein] + NADP(+) | intracellular | 1.1.1.100, 2.3.1.85, 2.3.1.86 | SLG_18890 or SLG_20080 or SLG_21270 | -
MNXR144_i: (3R)-3-Hydroxypalmitoyl-[acyl-carrier-protein] hydro-lyase | H2O + trans-Tetradec-2-enoyl-[acp] <=> (3R)-3-Hydroxytetradecanoyl-[acyl-carrier protein] | intracellular | 2.3.1.85, 2.3.1.86, 4.2.1.59, 4.2.1.61 | SLG_15530 | -
MNXR186_i: (3R)-3-Hydroxydodecanoyl-[acyl-carrier-protein]:NADP+ oxidoreductase | H(+) + 3-Oxododecanoyl-[acp] + NADPH <=> (R)-3-Hydroxydodecanoyl-[acp] + NADP(+) | intracellular | 1.1.1.100, 2.3.1.85, 2.3.1.86 | SLG_18890 or SLG_20080 or SLG_21270 | -
MNXR142_i: (3R)-3-Hydroxybutanoyl-[acyl-carrier-protein] hydro-lyase | H2O + trans-Dodec-2-enoyl-[acp] <=> (R)-3-Hydroxydodecanoyl-[acp] | intracellular | 2.3.1.85, 2.3.1.86, 4.2.1.58, 4.2.1.59, 4.2.1.60, 4.2.1.61 | SLG_15530 | -
MNXR185_i: (3R)-3-Hydroxydecanoyl-[acyl-carrier-protein]:NADP+ oxidoreductase | H(+) + 3-Oxodecanoyl-[acp] + NADPH <=> (3R)-3-Hydroxydecanoyl-[acyl-carrier protein] + NADP(+) | intracellular | 1.1.1.100, 2.3.1.85, 2.3.1.86 | SLG_18890 or SLG_20080 or SLG_21270 | -
MNXR141_i: (3R)-3-Hydroxybutanoyl-[acyl-carrier-protein] hydro-lyase | H2O + trans-Dec-2-enoyl-[acp] <=> (3R)-3-Hydroxydecanoyl-[acyl-carrier protein] | intracellular | 2.3.1.85, 2.3.1.86, 4.2.1.58, 4.2.1.59, 4.2.1.60, 4.2.1.61 | SLG_15530 | -
MNXR196_i: (3R)-3-Hydroxyoctanoyl-[acyl-carrier-protein]:NADP+ oxidoreductase | H(+) + 3-Oxooctanoyl-[acp] + NADPH <=> (3R)-3-Hydroxyoctanoyl-[acyl-carrier protein] + NADP(+) | intracellular | 1.1.1.100, 2.3.1.85, 2.3.1.86 | SLG_18890 or SLG_20080 or SLG_21270 | -
MNXR152_i: (3R)-3-Hydroxybutanoyl-[acyl-carrier-protein] hydro-lyase | H2O + trans-Oct-2-enoyl-[acp] <=> (3R)-3-Hydroxyoctanoyl-[acyl-carrier protein] | intracellular | 2.3.1.85, 2.3.1.86, 4.2.1.58, 4.2.1.59, 4.2.1.61 | SLG_15530 | -
MNXR195_i: (3R)-3-Hydroxyhexanoyl-[acyl-carrier-protein]:NADP+ oxidoreductase | H(+) + 3-Oxohexanoyl-[acp] + NADPH <=> (R)-3-Hydroxyhexanoyl-[acp] + NADP(+) | intracellular | 1.1.1.100, 2.3.1.85, 2.3.1.86 | SLG_18890 or SLG_20080 or SLG_21270 | -
MNXR151_i: (3R)-3-Hydroxybutanoyl-[acyl-carrier-protein] hydro-lyase | H2O + trans-Hex-2-enoyl-[acp] <=> (R)-3-Hydroxyhexanoyl-[acp] | intracellular | 2.3.1.85, 2.3.1.86, 4.2.1.58, 4.2.1.59 | SLG_15530 | -
MNXR15709_i: (3R)-3-Hydroxybutanoyl-[acyl-carrier protein]:NADP+ oxidoreductase | H(+) + acetoacetyl-[acyl-carrier protein] + NADPH <=> NADP(+) + (3R)-3-Hydroxybutanoyl-[acyl-carrier protein] | intracellular | 1.1.1.100, 2.3.1.85, 2.3.1.86 | SLG_18890 or SLG_20080 or SLG_21270 | -
MNXR7646_i: (3R)-3-Hydroxybutanoyl-[acyl-carrier-protein] hydro-lyase | H2O + But-2-enoyl-[acyl-carrier protein] <=> (3R)-3-Hydroxybutanoyl-[acyl-carrier protein] | intracellular | 4.2.1.58, 4.2.1.59 | SLG_15530 | -
MNXR1832_i: Tetradecanoyl-[acyl-carrier protein]:malonyl-CoA C-acyltransferase(decarboxylating, oxoacyl- and enoyl-reducing and thioester-hydrolysing) | H(+) + trans-Tetradec-2-enoyl-[acp] + NADPH <=> NADP(+) + myristoyl-[acyl-carrier protein] | intracellular | 1.3.1.10, 2.3.1.85 | SLG_02660 or SLG_14590 or SLG_25310 | -
MNXR1831_i: Tetradecanoyl-[acyl-carrier protein]:malonyl-CoA C-acyltransferase(decarboxylating, oxoacyl- and enoyl-reducing) | H(+) + NADH(2-) + trans-Tetradec-2-enoyl-[acp] <=> myristoyl-[acyl-carrier protein] + NAD(+) | intracellular | 1.3.1.9, 2.3.1.86 | SLG_14590 or SLG_02660 or SLG_25310 | -
MNXR36129_i: Tetradecanoyl-[acyl-carrier protein]:malonyl-[acyl-carrier-protein] C-acyltransferase (decarboxylating) | CO(2) + 3-oxopalmitoyl-[acyl-carrier protein] + holo-[acyl-carrier protein] <=> carboxyacetyl-[acyl-carrier protein] + myristoyl-[acyl-carrier protein] | intracellular | 2.3.1.179, 2.3.1.180, 2.3.1.41, 2.3.1.85, 2.3.1.86 | SLG_21240 | -
MNXR36022_i: Acyl-[acyl-carrier-protein]:malonyl-[acyl-carrier-protein] C-acyltransferase (decarboxylating) | acetyl-[acyl-carrier protein] + carboxyacetyl-[acyl-carrier protein] <=> acetoacetyl-[acyl-carrier protein] + CO(2) + holo-[acyl-carrier protein] | intracellular | 2.3.1.179, 2.3.1.180, 2.3.1.41, 2.3.1.85, 2.3.1.86 | SLG_06840 or SLG_21240 | -
MNXR35617_i: acetyl-CoA:[acyl-carrier-protein] S-acetyltransferase | CoA + acetyl-[acyl-carrier protein] <=> acetyl-CoA(4-) + holo-[acyl-carrier protein] | intracellular | 2.3.1.179, 2.3.1.180, 2.3.1.38, 2.3.1.41, 2.3.1.85, 2.3.1.86 | SLG_06840 | -
MNXR54913_i: dodecanoyl-[acyl-carrier-protein]:malonyl-[acyl-carrier-protein] C-acyltransferase (decarboxylating) | CO(2) + 3-Oxotetradecanoyl-[acp] + holo-[acyl-carrier protein] <=> carboxyacetyl-[acyl-carrier protein] + a dodecanoyl-[acp] | intracellular | 2.3.1.179, 2.3.1.180, 2.3.1.41, 2.3.1.85, 2.3.1.86 | SLG_21240 | -
MNXR55308_i: Dodecanoyl-[acyl-carrier protein]:malonyl-CoA C-acyltransferase(decarboxylating, oxoacyl- and enoyl-reducing) | H(+) + NADH(2-) + trans-Dodec-2-enoyl-[acp] <=> a dodecanoyl-[acp] + NAD(+) | intracellular | 1.3.1.9, 2.3.1.86 | SLG_14590 or SLG_02660 or SLG_25310 | -
MNXR55309_i: Dodecanoyl-[acyl-carrier protein]: malonyl-CoA C-acyltransferase(decarboxylating, oxoacyl- and enoyl-reducing and thioester-hydrolysing) | H(+) + trans-Dodec-2-enoyl-[acp] + NADPH <=> NADP(+) + a dodecanoyl-[acp] | intracellular | 1.3.1.10, 2.3.1.85 | SLG_02660 or SLG_14590 or SLG_25310 | -
MNXR1826_i: Decanoyl-[acyl-carrier protein]:malonyl-CoA C-acyltransferase(decarboxylating, oxoacyl- and enoyl-reducing and thioester-hydrolysing) | H(+) + trans-Dec-2-enoyl-[acp] + NADPH <=> decanoyl-[acyl-carrier protein] + NADP(+) | intracellular | 1.3.1.10, 2.3.1.85 | SLG_02660 or SLG_14590 or SLG_25310 | -
MNXR1825_i: Decanoyl-[acyl-carrier protein]:malonyl-CoA C-acyltransferase(decarboxylating, oxoacyl- and enoyl-reducing) | H(+) + NADH(2-) + trans-Dec-2-enoyl-[acp] <=> decanoyl-[acyl-carrier protein] + NAD(+) | intracellular | 1.3.1.9, 2.3.1.86 | SLG_14590 or SLG_02660 or SLG_25310 | -
MNXR36128_i: Decanoyl-[acyl-carrier protein]:malonyl-[acyl-carrier-protein] C-acyltransferase (decarboxylating) | CO(2) + 3-Oxododecanoyl-[acp] + holo-[acyl-carrier protein] <=> decanoyl-[acyl-carrier protein] + carboxyacetyl-[acyl-carrier protein] | intracellular | 2.3.1.179, 2.3.1.180, 2.3.1.41, 2.3.1.85, 2.3.1.86 | SLG_21240 | -
MNXR36127_i: Octanoyl-[acyl-carrier protein]:malonyl-[acyl-carrier-protein] C-acyltransferase (decarboxylating) | CO(2) + 3-Oxodecanoyl-[acp] + holo-[acyl-carrier protein] <=> carboxyacetyl-[acyl-carrier protein] + octanoyl-[acyl-carrier protein] | intracellular | 2.3.1.179, 2.3.1.180, 2.3.1.41, 2.3.1.85, 2.3.1.86 | SLG_21240 | -
MNXR36126_i: hexanoyl-[acyl-carrier protein]:malonyl-[acyl-carrier-protein] C-acyltransferase (decarboxylating) | CO(2) + 3-Oxooctanoyl-[acp] + holo-[acyl-carrier protein] <=> carboxyacetyl-[acyl-carrier protein] + Hexanoyl-[acp] | intracellular | 2.3.1.179, 2.3.1.180, 2.3.1.41, 2.3.1.85, 2.3.1.86 | SLG_21240 | -
MNXR1845_i: Hexanoyl-[acyl-carrier protein]:malonyl-CoA C-acyltransferase(decarboxylating, oxoacyl- and enoyl-reducing) | H(+) + NADH(2-) + trans-Hex-2-enoyl-[acp] <=> Hexanoyl-[acp] + NAD(+) | intracellular | 1.3.1.9, 2.3.1.86 | SLG_14590 or SLG_02660 or SLG_25310 | -
MNXR1846_i: Hexanoyl-[acyl-carrier protein]:oxoacyl- and enoyl-reducing and thioester-hydrolysing) | H(+) + trans-Hex-2-enoyl-[acp] + NADPH <=> Hexanoyl-[acp] + NADP(+) | intracellular | 1.3.1.10, 2.3.1.85 | SLG_02660 or SLG_14590 or SLG_25310 | -
MNXR1848_i: Octanoyl-[acyl-carrier protein]:malonyl-CoA C-acyltransferase(decarboxylating, oxoacyl- and enoyl-reducing and thioester-hydrolysing) | H(+) + trans-Oct-2-enoyl-[acp] + NADPH <=> NADP(+) + octanoyl-[acyl-carrier protein] | intracellular | 1.3.1.10, 2.3.1.85 | SLG_02660 or SLG_14590 or SLG_25310 | -
MNXR1844_i: Butyryl-[acyl-carrier protein]:malonyl-CoA C-acyltransferase(decarboxylating, oxoacyl- and enoyl-reducing and thioester-hydrolysing) | H(+) + But-2-enoyl-[acyl-carrier protein] + NADPH <=> Butyryl-[acp] + NADP(+) | intracellular | 1.3.1.10 | SLG_02660 or SLG_14590 or SLG_25310 | -
MNXR1843_i: Butyryl-[acyl-carrier protein]:malonyl-CoA C-acyltransferase(decarboxylating, oxoacyl- and enoyl-reducing) | H(+) + NADH(2-) + But-2-enoyl-[acyl-carrier protein] <=> Butyryl-[acp] + NAD(+) | intracellular | 1.3.1.9, 2.3.1.86 | SLG_14590 or SLG_02660 or SLG_25310 | -
MNXR36125_i: butyryl-[acyl-carrier protein]:malonyl-[acyl-carrier-protein] C-acyltransferase (decarboxylating) | CO(2) + 3-Oxohexanoyl-[acp] + holo-[acyl-carrier protein] <=> carboxyacetyl-[acyl-carrier protein] + Butyryl-[acp] | intracellular | 2.3.1.179, 2.3.1.180, 2.3.1.41, 2.3.1.85, 2.3.1.86 | SLG_21240 | -
MNXR35619_i: Malonyl-CoA:[acyl-carrier-protein] S-malonyltransferase | CoA + carboxyacetyl-[acyl-carrier protein] <=> malonyl-CoA(5-) + holo-[acyl-carrier protein] | intracellular | 2.3.1.0, 2.3.1.39, 2.3.1.85, 2.3.1.86 | SLG_21290 | -
MNXR358_i: Acetyl-CoA:carbon-dioxide ligase (ADP-forming) | H(+) + malonyl-CoA(5-) + ADP + phosphate <=> acetyl-CoA(4-) + ATP + bicarbonate | intracellular | 6.4.1.2 | SLG_06510 or SLG_06520 or SLG_13680 or SLG_16270 or SLG_16280 or SLG_17810 | -
MNXR1847_i: Octanoyl-[acyl-carrier protein]:malonyl-CoA C-acyltransferase(decarboxylating, oxoacyl- and enoyl-reducing) | H(+) + NADH(2-) + trans-Oct-2-enoyl-[acp] <=> NAD(+) + octanoyl-[acyl-carrier protein] | intracellular | 1.3.1.9, 2.3.1.86 | SLG_14590 or SLG_02660 or SLG_25310 | -
MNXR1839_i: R07765 | H(+) + NADH(2-) + (2E)-Octadecenoyl-[acp] <=> Octadecanoyl-[acyl-carrier protein] + NAD(+) | intracellular | 1.3.1.93 | SLG_02660 or SLG_25310 or SLG_14590 | -
MNXR2003_i: Palmitate:CoA ligase (AMP-forming) | diphosphate(3-) + AMP + palmitoyl-CoA <=> palmitate + CoA + ATP | intracellular | 6.2.1.12, 6.2.1.3 | SLG_01560 or SLG_32960 or MetaCyc_GI2Q_157_MONOMER or MetaCyc_GI2Q_772_MONOMER or MetaCyc_GI2Q_2190_MONOMER or MetaCyc_GI2Q_2286_MONOMER or MetaCyc_GI2Q_3344_MONOMER or MetaCyc_GI2Q_3549_MONOMER | -